One subsystem of 1321940.5 (emmamglass/PATHGENN), a genome-scale metabolic model of Helicobacter pylori UM066: 14 reactions and 16 genes.
The model file names no subsystems; reactions are grouped by the subsystem or pathway that their identifiers have in BiGG, VMH, KEGG or MetaCyc, so a group may be only a fragment of its pathway.
Gene identifiers with a prefix, such as kal:KALB_1452, appear to be sequence matches in KEGG and can belong to other species.

- Co2+ + Sirohydrochlorin <=> Cobalt-precorrin 2 + 2 H+ in the cytosol. Anaerobic Cobalt Chelatase (EC 4.99.1.3), encoded by kal:KALB_1452.
- S-Adenosyl-L-methionine + Cobalt-precorrin 5B <=> S-Adenosyl-homocysteine + Cobalt-precorrin 6 + H+ in the cytosol. S-Adenosyl-L-Methionine:Cobalt-Precorrin-5B (C1)-Methyltransferase (EC 2.1.1.195), encoded by pth:PTH_0951 or fpra:CG447_11805.
- UroporphyrinogenI + 4 H+ => CoproporphyrinogenI + 4 CO2 in the cytosol. RXN-10642 (EC 4.1.1.37), encoded by hpyu:K751_03650.
- Dimethylbenzimidazole + Nicotinate ribonucleotide <=> Niacin + alpha-Ribazole 5'-phosphate + H+ in the cytosol. CobT (EC 2.4.2.21), encoded by bpsa:BBU_1201.
- L-Glutamate1-semialdehyde <=> 5-Aminolevulinate in the cytosol. (S)-4-Amino-5-oxopentanoate 4,5-aminomutase (EC 5.4.3.8), encoded by hpyu:K751_05910.
- 2 5-Aminolevulinate => 2 H2O + H+ + Porphobilinogen in the cytosol. 5-Aminolevulinate hydro-lyase(adding 5-aminolevulinate and (EC 4.2.1.24), encoded by hpyu:K751_06820.
- 4 Porphobilinogen + H2O => 4 NH3 + Hydroxymethylbilane in the cytosol. (4-[2-carboxyethyl]-3-[carboxymethyl]pyrrol-2-yl)methyltransferase (hydrolysing) (EC 2.5.1.61, 4.3.1.8), encoded by hpyu:K751_06250.
- Hydroxymethylbilane <=> H2O + UroporphyrinogenIII in the cytosol. Hydroxymethylbilane hydro-lyase(cyclizing) (EC 4.2.1.75), encoded by hpyu:K751_01495.
- 4 H+ + UroporphyrinogenIII => CoproporphyrinogenIII + 4 CO2 in the cytosol. Uroporphyrinogen Iii Decarboxylase (EC 4.1.1.37), encoded by hpyu:K751_03650.
- 2 S-Adenosyl-L-methionine + CoproporphyrinogenIII <=> 2 L-Methionine + ProtoporphyrinogenIX + 2 5'-Deoxyadenosine + 2 CO2 in the cytosol. Coproporphyrinogen-Iii:S-Adenosyl-L-Methionine Oxidoreductase(Decarboxylating) (EC 1.3.98.3, 1.3.99.22), encoded by heb:U063_0121 or hpyu:K751_04050.
- Protoporphyrin + Fe2+ <=> Heme + 2 H+ in the cytosol. FCLT (EC 4.99.1.1), encoded by hpyu:K751_02265.
- Mg + H2O + ATP + Protoporphyrin <=> Mg-protoporphyrin IX + ADP + Phosphate + 3 H+ in the cytosol. Magnesium-protoporphyrin IX chelatase (EC 6.6.1.1), encoded by abri:DFR85_08545.
- Protochlorophyllide + H2O + ATP + H+ <=> Chlorophyllide + ADP + Phosphate in the cytosol. Atp-Dependent Ferredoxin:Protochlorophyllide-A 7,8-Oxidoreductase (EC 1.18.-.-, 1.3.7.7), encoded by cph:Cpha266_2386 or bro:BRAD285_5759.
- O2 + 4 H+ + 4 Fe2+ <=> 4 fe3 + 2 H2O in the cytosol. Ferroxidase, Iron Ii:Oxygen Oxidoreductase (EC 1.16.3.1), encoded by min:Minf_0406.

Subsystem: Porphyrin and chlorophyll metabolism